Cofactor and Prosthetic Group Biosynthesis in an organism or community that the file does not name
Subsystem of SRR9222001.asm1 (Gibbons-Lab/2021_microbiome_course_data), a genome-scale metabolic model of an organism or community that the file does not name. It holds 124 reactions and 105 genes.
The model file names no subsystems; reactions are grouped by the subsystem or pathway that their identifiers have in BiGG, VMH, KEGG or MetaCyc, so a group may be only a fragment of its pathway.

- Chorismate + L-Glutamine -> 4-amino-4-deoxychorismate + L-Glutamate in the cytosol. 4-amino-4-deoxychorismate synthase (EC 2.6.1.85), encoded by k141_291_174 or k141_291_679 or k141_291_680 or (k141_291_213 and k141_291_680) or (k141_291_679 and k141_291_680). Rhea 11672, 11673; KEGG R01716; MetaNetX MNXR95440.
- 4-amino-4-deoxychorismate -> 4-Aminobenzoate + H+ + Pyruvate in the cytosol. 4-aminobenzoate synthase (EC 4.1.3.38), encoded by k141_113_7 or k141_291_174 or k141_291_680. Rhea 16201, 16202; KEGG R05553; MetaNetX MNXR95436.
- 4-Aminobenzoate + 6-hydroxymethyl-dihydropterin pyrophosphate -> Dihydropteroate + Diphosphate in the cytosol. Dihydropteroate synthase (EC 2.5.1.15), encoded by k141_277_244. Rhea 19949, 19950; KEGG R03067; MetaNetX MNXR140085.
- ATP + Dihydropteroate + L-Glutamate -> ADP + 7,8-Dihydrofolate + H+ + Phosphate in the cytosol. Dihydrofolate synthase (EC 6.3.2.12, 6.3.2.17), encoded by k141_291_555. Rhea 23584, 23585; KEGG R02237; MetaNetX MNXR140043.
- 7,8-Dihydrofolate + H+ + NADPH <-> NADP+ + 5,6,7,8-Tetrahydrofolate in the cytosol. Dihydrofolate reductase (EC 1.5.1.3), encoded by k141_195_75 or k141_277_244 or k141_82_100 or k141_82_101. Rhea 15009, 15010; KEGG R00939; MetaNetX MNXR97401.
- Glyceraldehyde 3-phosphate + H+ + Pyruvate -> CO2 + 1-deoxy-D-xylulose 5-phosphate in the cytosol. 1-deoxy-D-xylulose 5-phosphate synthase (EC 2.2.1.7), encoded by k141_163_33. Rhea 12605, 12606; KEGG R05636; MetaNetX MNXR97831.
- 1-deoxy-D-xylulose 5-phosphate + H+ + NADPH -> 2-C-methyl-D-erythritol 4-phosphate + NADP+ in the cytosol. 1-deoxy-D-xylulose reductoisomerase (EC 1.1.1.267), encoded by k141_222_66. Rhea 13717, 13718; KEGG R05688; MetaNetX MNXR97830.
- 2-C-methyl-D-erythritol 4-phosphate + CTP + H+ -> 4-(cytidine 5'-diphospho)-2-C-methyl-D-erythritol + Diphosphate in the cytosol. 2-C-methyl-D-erythritol 4-phosphate cytidylyltransferase (EC 2.7.7.60), encoded by k141_152_7 or k141_154_9 or k141_163_79 or k141_82_179. Rhea 13429, 13430; KEGG R05633; MetaNetX MNXR96807.
- 4-(cytidine 5'-diphospho)-2-C-methyl-D-erythritol + ATP -> 2-phospho-4-(cytidine 5'-diphospho)-2-C-methyl-D-erythritol + ADP + H+ in the cytosol. 4-(cytidine 5'-diphospho)-2-C-methyl-D-erythritol kinase (EC 2.7.1.148), encoded by k141_291_559. Rhea 18437, 18438; KEGG R05634; MetaNetX MNXR96558.
- 2-phospho-4-(cytidine 5'-diphospho)-2-C-methyl-D-erythritol -> 2-C-methyl-D-erythritol 2,4-cyclodiphosphate + CMP in the cytosol. 2-C-methyl-D-erythritol 2,4-cyclodiphosphate synthase (EC 4.6.1.12), encoded by k141_154_9. Rhea 23864, 23865; KEGG R05637; MetaNetX MNXR101424.
- 2-C-methyl-D-erythritol 2,4-cyclodiphosphate + NADH -> 1-hydroxy-2-methyl-2-(E)-butenyl 4-diphosphate + H2O + NAD+ in the cytosol. 2C-methyl-D-erythritol 2,4 cyclodiphosphate dehydratase, encoded by k141_285_6. MetaNetX MNXR101448.
- 1-hydroxy-2-methyl-2-(E)-butenyl 4-diphosphate + H+ + NADH -> Dimethylallyl diphosphate + H2O + NAD+ in the cytosol. 1-hydroxy-2-methyl-2-(E)-butenyl 4-diphosphate reductase (dmpp) (EC 1.17.1.2), encoded by k141_139_37 or k141_82_92. MetaNetX MNXR97524.
- Dimethylallyl diphosphate + Isopentenyl diphosphate -> Geranyl diphosphate + Diphosphate in the cytosol. Dimethylallyltranstransferase (EC 2.5.1.1), encoded by k141_298_36 or k141_82_88. Rhea 22408, 22409; KEGG R01658; MetaNetX MNXR97512.
- Geranyl diphosphate + Isopentenyl diphosphate -> Farnesyl diphosphate + Diphosphate in the cytosol. Geranyltranstransferase (EC 2.5.1.10), encoded by k141_298_36 or k141_82_56 or k141_82_88. Rhea 19361, 19362; KEGG R02003; MetaNetX MNXR99634.
- Farnesyl diphosphate + 5 Isopentenyl diphosphate -> All-trans-Octaprenyl diphosphate + 5 Diphosphate in the cytosol. Octaprenyl pyrophosphate synthase (EC 2.5.1.90), encoded by k141_298_36. Rhea 27798, 27799; KEGG R09248; MetaNetX MNXR102153.
- 1,4-Dihydroxy-2-naphthoate + H+ + All-trans-Octaprenyl diphosphate -> 2-Demethylmenaquinol 8 + CO2 + Diphosphate in the cytosol. 1,4-dihydroxy-2-naphthoate octaprenyltransferase (EC 2.5.1.74), no gene assigned. Rhea 30099, 30100; MetaNetX MNXR97408.
- 2-Demethylmenaquinol 8 + S-Adenosyl-L-methionine -> S-Adenosyl-L-homocysteine + H+ + Menaquinol 8 in the cytosol. S-adenosylmethione:2-demthylmenaquinole methyltransferase (menaquinone 8) (EC 2.1.1.163), encoded by k141_233_144. Rhea 30063, 30064; MetaNetX MNXR95819.
- Farnesyl diphosphate + 8 Isopentenyl diphosphate + H+ -> 8 Diphosphate + Undecaprenyl diphosphate in the cytosol. Undecaprenyl diphosphate synthase (EC 2.5.1.31), encoded by k141_82_56 or (k141_298_36 and k141_82_56). MetaNetX MNXR105043.
- 1-hydroxy-2-methyl-2-(E)-butenyl 4-diphosphate + H+ + NADH -> H2O + Isopentenyl diphosphate + NAD+ in the cytosol. 1-hydroxy-2-methyl-2-(E)-butenyl 4-diphosphate reductase (ipdp) (EC 1.17.1.2), encoded by k141_139_37 or k141_82_92. MetaNetX MNXR100874.
- 1-deoxy-D-xylulose 5-phosphate + NAD+ + O-Phospho-4-hydroxy-L-threonine -> CO2 + 2 H2O + H+ + NADH + Pyridoxine 5'-phosphate + Phosphate in the cytosol. Pyridoxine 5'-phosphate synthase, encoded by k141_195_127 or k141_40_187 or (k141_195_127 and k141_40_187). MetaNetX MNXR102439.
- O2 + Pyridoxine 5'-phosphate -> Hydrogen peroxide + Pyridoxal 5'-phosphate in the cytosol. Pyridoxine 5'-phosphate oxidase (EC 1.4.3.5), encoded by k141_191_26. Rhea 15149, 15150; KEGG R00278; MetaNetX MNXR102438.
- D-Alanine + Pyridoxal 5'-phosphate -> Pyridoxamine 5'-phosphate + Pyruvate in the cytosol. D-alanine transaminase, encoded by k141_387_75. Rhea 28562, 28563; KEGG R01147; MetaNetX MNXR95697.
- H2O + Pyridoxamine 5'-phosphate -> Phosphate + Pyridoxamine in the cytosol. Hypothetical enyme (EC 3.1.3.74), no gene assigned. Rhea 25135, 25136; KEGG R02494; MetaNetX MNXR100763.
- ATP + Pyridoxamine -> ADP + H+ + Pyridoxamine 5'-phosphate in the cytosol. Pyridoxamine kinase (EC 2.7.1.35), encoded by k141_165_74. Rhea 25104, 25105; KEGG R02493; MetaNetX MNXR103357.
- H2O + O2 + Pyridoxamine 5'-phosphate -> Hydrogen peroxide + Ammonium + Pyridoxal 5'-phosphate in the cytosol. Pyridoxamine 5'-phosphate oxidase (EC 1.4.3.5), encoded by k141_191_26. Rhea 15817, 15818; KEGG R00277; MetaNetX MNXR103355.
- L-Alanine + Pyridoxal 5'-phosphate -> Pyridoxamine 5'-phosphate + Pyruvate in the cytosol. Alanine transaminase, encoded by k141_387_75. Rhea 30023, 30024; MetaNetX MNXR95699.
- H2O + Pyridoxal 5'-phosphate -> Phosphate + Pyridoxal in the cytosol. Pyridoxal 5-phosphate phosphatase (EC 3.1.3.74), encoded by k141_291_214. Rhea 20533, 20534; KEGG R00173; MetaNetX MNXR103368.
- H2O + Pyridoxine 5'-phosphate -> Phosphate + Pyridoxine in the cytosol. Pyridoxine 5-phosphate phosphatase (EC 3.1.3.74), encoded by k141_291_214. Rhea 25112, 25113; KEGG R01911; MetaNetX MNXR102440.
- ATP + Pyridoxine -> ADP + H+ + Pyridoxine 5'-phosphate in the cytosol. Pyridoxine kinase (EC 2.7.1.35), encoded by k141_165_74. Rhea 25108, 25109; KEGG R01909; MetaNetX MNXR103362.
- NAD+ + Pyridoxine 5'-phosphate -> H+ + NADH + Pyridoxal 5'-phosphate in the cytosol. Pyridoxine 5'-phosphate oxidase (anaerboic, no gene assigned. MetaNetX MNXR102437.
- ATP + L-Cysteine + 1-deoxy-D-xylulose 5-phosphate + L-Tyrosine -> 4-Hydroxy-benzyl alcohol + 4-Methyl-5-(2-phosphoethyl)-thiazole + L-Alanine + AMP + CO2 + H2O + H+ + Diphosphate in the cytosol. Thiazole phosphate synthesis, encoded by k141_195_131 or k141_277_13 or k141_277_40 or (k141_277_13 and k141_277_40). MetaNetX MNXR104858.
- 2-Methyl-4-amino-5-hydroxymethylpyrimidine diphosphate + 4-Methyl-5-(2-phosphoethyl)-thiazole + H+ -> Diphosphate + Thiamin monophosphate in the cytosol. Thiamine-phosphate diphosphorylase (EC 2.5.1.3), encoded by k141_291_284 or k141_291_286. Rhea 22328, 22329; KEGG R03223; MetaNetX MNXR104908.
- ATP + Thiamin monophosphate -> ADP + Thiamine diphosphate in the cytosol. Thiamine-phosphate kinase (EC 2.7.4.16), encoded by k141_196_110. Rhea 15913, 15914; KEGG R00617; MetaNetX MNXR104907.
- 2-Oxoglutarate + H+ + Thiamine diphosphate -> CO2 + Succinate semialdehyde-thiamin diphosphate anion in the cytosol. 2-oxoglutarate decarboxylase (EC 4.1.1.71), encoded by k141_291_212. MetaNetX MNXR102244.
- Isochorismate + Succinate semialdehyde-thiamin diphosphate anion -> 2-Succinyl-6-hydroxy-2,4-cyclohexadiene-1-carboxylate + Pyruvate + Thiamine diphosphate in the cytosol. 2-succinyl-6-hydroxy-2,4-cyclohexadiene 1-carboxylate synthase, encoded by k141_291_212. MetaNetX MNXR134497.
- 2-Succinyl-6-hydroxy-2,4-cyclohexadiene-1-carboxylate -> H2O + O-Succinylbenzoate in the cytosol. O-succinylbenzoate-CoA synthase (EC 4.2.1.113), no gene assigned. Rhea 10196, 10197; KEGG R04031; MetaNetX MNXR108605.
- ATP + CoA + O-Succinylbenzoate -> AMP + Diphosphate + O-Succinylbenzoyl-CoA in the cytosol. O-succinylbenzoate-CoA ligase (EC 6.2.1.26), encoded by k141_222_20 or k141_234_34. Rhea 17009, 17010; KEGG R04030; MetaNetX MNXR104612.
- H+ + O-Succinylbenzoyl-CoA -> 1,4-dihydroxy-2-napthoyl-CoA + H2O in the cytosol. 1,4-dihydroxy-2-napthoyl-CoA synthase, encoded by k141_291_211. MetaNetX MNXR97412.
- 1,4-dihydroxy-2-napthoyl-CoA + H2O -> CoA + 1,4-Dihydroxy-2-naphthoate + H+ in the cytosol. 1,4-dihydroxy-2-napthoyl-CoA thioesterase, encoded by k141_291_214. MetaNetX MNXR97413.
- O-Succinylbenzoyl-CoA -> CoA + 1,4-Dihydroxy-2-naphthoate in the cytosol. Naphthoate synthase (EC 4.1.3.36), encoded by k141_291_211. Rhea 15525, 15526; KEGG R04150; MetaNetX MNXR102012.
- H2O + Thiamine diphosphate -> H+ + Phosphate + Thiamin monophosphate in the cytosol. Thiamin pyrophosphatase (EC 3.6.1.-, 3.6.1.15), encoded by k141_298_63. Rhea 27998, 27999; KEGG R00615; MetaNetX MNXR104756.
- L-Alanine + H+ + Pimeloyl-CoA <-> 8-Amino-7-oxononanoate + CO2 + CoA in the cytosol. 8-amino-7-oxononanoate synthase (EC 2.3.1.47), encoded by k141_233_35 or k141_233_73 or k141_298_15 or k141_387_36. Rhea 20712, 20713; KEGG R03210; MetaNetX MNXR95854.
- 8-Amino-7-oxononanoate + S-Adenosyl-L-methionine <-> S-Adenosyl-4-methylthio-2-oxobutanoate + 7,8-Diaminononanoate in the cytosol. Adenosylmethionine-8-amino-7-oxononanoate transaminase (EC 2.6.1.62), encoded by k141_233_72. Rhea 16861, 16862; KEGG R03231; MetaNetX MNXR95806.
- ATP + CO2 + 7,8-Diaminononanoate -> ADP + Dethiobiotin + 3 H+ + Phosphate in the cytosol. Dethiobiotin synthase (EC 6.3.3.3), encoded by k141_233_76. Rhea 15805, 15806; KEGG R03182; MetaNetX MNXR97180.
- L-Cysteine + Dethiobiotin <-> L-Alanine + Biotin + 2 H+ in the cytosol. Biotin synthase (ala-L producing), encoded by k141_233_71. MetaNetX MNXR96341.
- Dethiobiotin + 2 Sulfur <-> Biotin + Hydrogen sulfide in the cytosol. Biotin synthase (EC 2.8.1.6), encoded by k141_233_71. MetaNetX MNXR138148.
- S-Adenosyl-L-methionine + Dethiobiotin + Sulfur -> Biotin + 5'-Deoxyadenosine + H+ + L-Methionine in the cytosol. Biotin synthase (EC 2.8.1.6), encoded by k141_233_71. MetaNetX MNXR138149.
- 5'-Deoxyadenosine + H2O -> 5'-deoxyribose + Adenine in the cytosol. 5'-deoxyadenosine nuclosidase, no gene assigned. Rhea 29859, 29860; MetaNetX MNXR95069.
- 2 S-Adenosyl-L-methionine + Dethiobiotin + Sulfur -> Biotin + 2 5'-Deoxyadenosine + 2 L-Methionine in the cytosol. DTBTST, encoded by k141_233_71.
- ATP + L-Glutamate + TRNA (Glu) -> AMP + L-Glutamyl-tRNA(Glu) + Diphosphate in the cytosol. Glutamyl-tRNA synthetase (EC 6.1.1.17, 6.1.1.24), encoded by k141_306_157 or k141_382_30. KEGG R05578; MetaNetX MNXR100295.
- L-Glutamyl-tRNA(Glu) + H+ + NADPH -> L-Glutamate 1-semialdehyde + NADP+ + TRNA (Glu) in the cytosol. Glutamyl-tRNA reductase (EC 1.2.1.70), no gene assigned. KEGG R04109; MetaNetX MNXR100294.
- L-Glutamate 1-semialdehyde <-> 5-Amino-4-oxopentanoate in the cytosol. Glutamate-1-semialdehyde aminotransferase (EC 5.4.3.8), no gene assigned. Rhea 14265, 14266; KEGG R02272; MetaNetX MNXR99850.
- 2 5-Amino-4-oxopentanoate -> 2 H2O + H+ + Porphobilinogen in the cytosol. Porphobilinogen synthase (EC 4.2.1.24), no gene assigned. Rhea 24064, 24065; KEGG R00036; MetaNetX MNXR103095.
- L-Glutamate + 2-Oxo-3-hydroxy-4-phosphobutanoate <-> 2-Oxoglutarate + O-Phospho-4-hydroxy-L-threonine in the cytosol. O-Phospho-4-hydroxy-L-threonine:2-oxoglutarate aminotransferase (EC 2.6.1.52), encoded by k141_222_42. Rhea 16573, 16574; KEGG R05085; MetaNetX MNXR102169.
- 2-Oxoglutarate + H+ + Isochorismate -> 2-succinyl-5-enolpyruvyl-6-hydroxy-3-cyclohexene-1-carboxylate + CO2 in the cytosol. 2-succinyl-5-enolpyruvyl-6-hydroxy-3-cyclohexene-1-carboxylate synthase (EC 2.2.1.9), encoded by k141_291_212. Rhea 25593, 25594; KEGG R08165; MetaNetX MNXR104329.
- 2-succinyl-5-enolpyruvyl-6-hydroxy-3-cyclohexene-1-carboxylate -> 2-Succinyl-6-hydroxy-2,4-cyclohexadiene-1-carboxylate + Pyruvate in the cytosol. 2-succinyl-6-hydroxy-2,4-cyclohexadiene 1-carboxylate synthase (EC 4.2.99.20), encoded by k141_291_212. Rhea 25597, 25598; KEGG R08166; MetaNetX MNXR111742.
- H2O + O-Phospho-4-hydroxy-L-threonine -> 4-Hydroxy-L-threonine + Phosphate in the cytosol. 4-Hydroxy-L-threonine synthase (EC 4.2.3.1), encoded by k141_40_114. Rhea 30659, 30660; KEGG R05086; MetaNetX MNXR95024.
- 4-Hydroxy-L-threonine + ATP -> ADP + H+ + O-Phospho-4-hydroxy-L-threonine in the cytosol. 4-Hydroxy-L-threonine kinase (EC 2.7.1), no gene assigned. Rhea 28787, 28788; MetaNetX MNXR95023.
- Adenosyl cobinamide + ATP -> Adenosyl cobinamide phosphate + ADP + H+ in the cytosol. Adenosyl cobinamide kinase (EC 2.7.1.156), encoded by k141_223_4. KEGG R05221; MetaNetX MNXR95465.
- 2-Demethylmenaquinone 8 + S-Adenosyl-L-methionine -> S-Adenosyl-L-homocysteine + H+ + Menaquinone 8 in the cytosol. S-adenosylmethione:2-demethylmenaquinone methyltransferase, encoded by k141_233_144. MetaNetX MNXR95823.
- L-Aspartate + Menaquinone 8 -> H+ + Iminoaspartate + Menaquinol 8 in the cytosol. L-aspartate oxidase, encoded by k141_298_88. Rhea 29191, 29192; MetaNetX MNXR96092.
- Dihydroxyacetone phosphate + Iminoaspartate -> 2 H2O + Phosphate + Quinolinate in the cytosol. Quinolinate synthase (EC 2.5.1.72), encoded by k141_298_67. Rhea 25888, 25889; KEGG R04292; MetaNetX MNXR103400.
- 2 H+ + 5-Phospho-alpha-D-ribose 1-diphosphate + Quinolinate -> CO2 + Nicotinate D-ribonucleotide + Diphosphate in the cytosol. Nicotinate-nucleotide diphosphorylase (carboxylating) (EC 2.4.2.19), encoded by k141_191_16. Rhea 12733, 12734; KEGG R03348; MetaNetX MNXR101980.
- 5-amino-1-(5-phospho-D-ribosyl)imidazole + H2O + NAD+ -> 4-Amino-2-methyl-5-phosphomethylpyrimidine + 2 Formate + 3 H+ + NADH in the cytosol. 4-amino-2-methyl-5-phosphomethylpyrimidine synthetase, encoded by k141_291_287. MetaNetX MNXR142626.
- 4-Amino-2-methyl-5-phosphomethylpyrimidine + ATP -> 2-Methyl-4-amino-5-hydroxymethylpyrimidine diphosphate + ADP in the cytosol. Phosphomethylpyrimidine kinase (EC 2.7.4.7), encoded by k141_165_74 or k141_291_284. MetaNetX MNXR143305.
- L-Aspartate + H+ -> Beta-Alanine + CO2 in the cytosol. Aspartate 1-decarboxylase (EC 4.1.1.11, 4.1.1.15), encoded by k141_291_463 or k141_40_161. Rhea 19497, 19498; KEGG R00489; MetaNetX MNXR96077.
- Beta-Alanine + ATP + (R)-Pantoate -> AMP + H+ + (R)-Pantothenate + Diphosphate in the cytosol. Pantothenate synthase (EC 6.3.2.1), encoded by k141_40_162. Rhea 10912, 10913; KEGG R02473; MetaNetX MNXR102345.
- ATP + (R)-Pantothenate -> D-4'-Phosphopantothenate + ADP + H+ in the cytosol. Pantothenate kinase (EC 2.7.1.33), encoded by k141_306_146 or k141_40_195. Rhea 16373, 16374; KEGG R03018; MetaNetX MNXR103050.
- D-4'-Phosphopantothenate + CTP + L-Cysteine -> N-((R)-4-Phosphopantothenoyl)-L-cysteine + CMP + H+ + Diphosphate in the cytosol. Phosphopantothenate-cysteine ligase (EC 6.3.2.5), encoded by k141_291_576. Rhea 19397, 19398; KEGG R04231; MetaNetX MNXR103119.
- N-((R)-4-Phosphopantothenoyl)-L-cysteine + H+ -> CO2 + Pantetheine 4'-phosphate in the cytosol. Phosphopantothenoylcysteine decarboxylase (EC 4.1.1.36), encoded by k141_291_576. Rhea 16793, 16794; KEGG R03269; MetaNetX MNXR103098.
- ATP + H+ + Pantetheine 4'-phosphate -> Dephospho-CoA + Diphosphate in the cytosol. Pantetheine-phosphate adenylyltransferase (EC 2.7.7.3), encoded by k141_277_262. Rhea 19801, 19802; KEGG R03035; MetaNetX MNXR95892.
- ATP + Dephospho-CoA -> ADP + CoA + H+ in the cytosol. Dephospho-CoA kinase (EC 2.7.1.24), encoded by k141_233_19. Rhea 18245, 18246; KEGG R00130; MetaNetX MNXR97762.
- L-Aspartate + Ubiquinone-8 -> H+ + Iminoaspartate + Ubiquinol-8 in the cytosol. L-aspartate oxidase, encoded by k141_298_88. Rhea 28683, 28684; MetaNetX MNXR96091.
- L-Aspartate + Fumarate -> H+ + Iminoaspartate + Succinate in the cytosol. L-aspartate oxidase (EC 1.5.99), encoded by k141_298_88. Rhea 30043, 30044; MetaNetX MNXR96093.
- L-Aspartate + O2 -> Hydrogen peroxide + H+ + Iminoaspartate in the cytosol. L-aspartate oxidase (EC 1.4.3.16), encoded by k141_298_88. Rhea 25876, 25877; KEGG R00481; MetaNetX MNXR96094.
- ATP + CoA + Pimelate -> AMP + Pimeloyl-CoA + Diphosphate in the cytosol. 6-carboxyhexanoate-CoA ligase (EC 6.2.1.14), no gene assigned. Rhea 14781, 14782; KEGG R03209; MetaNetX MNXR96667.
- D-Ribulose 5-phosphate -> 3,4-dihydroxy-2-butanone 4-phosphate + Formate in the cytosol. 3,4-Dihydroxy-2-butanone-4-phosphate synthase (EC 4.1.99.12), encoded by k141_277_110. KEGG R07281; MetaNetX MNXR97178.
- 4-(1-D-Ribitylamino)-5-aminouracil + 3,4-dihydroxy-2-butanone 4-phosphate -> 6,7-Dimethyl-8-(1-D-ribityl)lumazine + 2 H2O + Phosphate in the cytosol. Riboflavin synthase (EC 2.5.1.78, 2.5.1.9), encoded by k141_40_175 or k141_40_9 or (k141_40_175 and k141_40_9). KEGG R04457; MetaNetX MNXR97501.
- 2 6,7-Dimethyl-8-(1-D-ribityl)lumazine -> 4-(1-D-Ribitylamino)-5-aminouracil + Riboflavin C17H20N4O6 in the cytosol. Riboflavin synthase (EC 2.5.1.9), encoded by k141_40_175 or k141_40_9 or (k141_40_175 and k141_40_9). Rhea 20772, 20773; KEGG R00066; MetaNetX MNXR103430.
- ATP + Riboflavin C17H20N4O6 -> ADP + FMN C17H19N4O9P + H+ in the cytosol. Riboflavin kinase (EC 2.7.1.26), encoded by k141_298_157. Rhea 14357, 14358; KEGG R00549; MetaNetX MNXR103429.
- ATP + FMN C17H19N4O9P + H+ -> FAD + Diphosphate in the cytosol. FMN adenylyltransferase (EC 2.7.7.2), encoded by k141_298_157. Rhea 17237, 17238; KEGG R00161; MetaNetX MNXR95501.
- FMN C17H19N4O9P + H+ + NADPH -> Reduced FMN + NADP+ in the cytosol. FMN reductase (EC 1.5.1.-, 1.5.1.38, 1.5.1.39), encoded by k141_291_588. Rhea 21624, 21625; KEGG R05706; MetaNetX MNXR99597.
- 2,3-dihydroxybenzoylserine + H2O -> 2,3-Dihydroxybenzoate + L-Serine in the cytosol. 2,3-dihydroxybenzoylserine hydrolase, no gene assigned. MetaNetX MNXR97370.
- 2,3-Dihydro-2,3-dihydroxybenzoate + NAD+ <-> 2,3-Dihydroxybenzoate + H+ + NADH in the cytosol. 2,3-dihydro-2,3-dihydroxybenzoate dehydrogenase (EC 1.3.1.28), encoded by k141_195_75 or k141_234_36. Rhea 23824, 23825; KEGG R01505; MetaNetX MNXR97368.
- ATP + 1-deoxy-D-xylulose -> ADP + 1-deoxy-D-xylulose 5-phosphate + H+ in the cytosol. 1-Deoxy-D-xylulose kinase (EC 2.7.1), encoded by k141_291_502. Rhea 27990, 27991; MetaNetX MNXR97832.
- D-Erythrose 4-phosphate + H2O + NAD+ <-> 4-Phospho-D-erythronate + 2 H+ + NADH in the cytosol. Erythrose 4-phosphate dehydrogenase (EC 1.2.1.72), encoded by k141_40_88. Rhea 12056, 12057; KEGG R01825; MetaNetX MNXR97842.
- 4-Phospho-D-erythronate + NAD+ <-> H+ + NADH + 2-Oxo-3-hydroxy-4-phosphobutanoate in the cytosol. Erythronate 4-phosphate (4per) dehydrogenase (EC 1.1.1.290), encoded by k141_234_85 or k141_298_23. Rhea 18829, 18830; KEGG R04210; MetaNetX MNXR102495.
- ATP + GDP -> AMP + H+ + Guanosine 3',5'-bis(diphosphate) in the cytosol. GDP diphosphokinase (EC 2.7.6.5), encoded by k141_154_31 or k141_238_15. Rhea 28098, 28099; MetaNetX MNXR100088.
- H2O + Guanosine 3',5'-bis(diphosphate) -> GDP + Diphosphate in the cytosol. Guanosine-3',5'-bis(diphosphate) 3'-diphosphatase (EC 3.1.7.2), encoded by k141_154_31 or k141_82_143. Rhea 14253, 14254; KEGG R00336; MetaNetX MNXR103109.
- Oxidized glutathione + H+ + NADPH <-> 2 Reduced glutathione + NADP+ in the cytosol. Glutathione oxidoreductase (EC 1.8.1.7), encoded by k141_222_6 or k141_291_584. Rhea 11740, 11741; KEGG R00115; MetaNetX MNXR100098.
- Reduced glutathione + H2O -> Cys Gly + L-Glutamate in the periplasm. Glutathione hydralase (periplasmic) (EC 3.4.19.13), no gene assigned. Rhea 28807, 28808; KEGG R00494; MetaNetX MNXR100136.
- GTP + H2O -> 2-Amino-4-hydroxy-6-(erythro-1,2,3-trihydroxypropyl)dihydropteridine triphosphate + Formate + H+ in the cytosol. GTP cyclohydrolase I (EC 3.5.4.16), encoded by k141_163_72. Rhea 17473, 17474; KEGG R00424; MetaNetX MNXR100453.
- 2-Amino-4-hydroxy-6-(erythro-1,2,3-trihydroxypropyl)dihydropteridine triphosphate + H2O -> Dihydroneopterin monophosphate + H+ + Diphosphate in the cytosol. Dihydroneopterin triphosphate pyrophosphatase (EC 3.6.1.67), encoded by k141_291_438 or k141_306_48. Rhea 25302, 25303; KEGG R04638; MetaNetX MNXR97680.
- Dihydroneopterin monophosphate + H2O -> Dihydroneopterin + Phosphate in the cytosol. Dihydroneopterin monophosphate dephosphorylase (EC 3.6.1.-), encoded by k141_285_13 or k141_291_438 or k141_306_48. Rhea 25306, 25307; KEGG R04621; MetaNetX MNXR126238.
- Dihydroneopterin <-> 6-hydroxymethyl dihydropterin + Glycolaldehyde in the cytosol. Dihydroneopterin aldolase reversible (EC 4.1.2.25), encoded by k141_298_50. Rhea 10540, 10541; KEGG R03504; MetaNetX MNXR125603.
- 6-hydroxymethyl dihydropterin + ATP -> 6-hydroxymethyl-dihydropterin pyrophosphate + AMP + H+ in the cytosol. 6-hydroxymethyl-dihydropterin pyrophosphokinase (EC 2.7.6.3), encoded by k141_277_244 or k141_306_37. Rhea 11412, 11413; KEGG R03503; MetaNetX MNXR100694.
- GTP + 3 H2O -> 2,5-Diamino-6-(ribosylamino)-4-(3H)-pyrimidinone 5'-phosphate + Formate + 2 H+ + Diphosphate in the cytosol. GTP cyclohydrolase II (25drapp) (EC 3.5.4.25), encoded by k141_277_110. Rhea 23704, 23705; KEGG R00425; MetaNetX MNXR100455.
- 2,5-Diamino-6-(ribosylamino)-4-(3H)-pyrimidinone 5'-phosphate + H2O + H+ -> 5-Amino-6-(5'-phosphoribosylamino)uracil + Ammonium in the cytosol. Diaminohydroxyphosphoribosylaminopryrimidine deaminase (25drapp) (EC 3.5.4.26), encoded by k141_82_53. Rhea 21868, 21869; KEGG R03459; MetaNetX MNXR97435.
- 5-Amino-6-(5'-phosphoribosylamino)uracil + H+ + NADPH -> 5-Amino-6-(5'-phosphoribitylamino)uracil + NADP+ in the cytosol. 5-amino-6-(5-phosphoribosylamino)uracil reductase (EC 1.1.1.193), encoded by k141_82_53. Rhea 17845, 17846; KEGG R03458; MetaNetX MNXR95898.
- 5-Amino-6-(5'-phosphoribitylamino)uracil + H2O -> 4-(1-D-Ribitylamino)-5-aminouracil + Phosphate in the cytosol. Pyrimidine phosphatase (EC 3.1.3.-, 3.1.3.104), encoded by k141_40_175 and k141_40_9. Rhea 25197, 25198; KEGG R07280; MetaNetX MNXR96145.
- ATP + GTP -> AMP + Guanosine 3'-diphosphate 5'-triphosphate + H+ in the cytosol. GTP diphosphokinase (EC 2.7.6.5), encoded by k141_154_31 or k141_238_15. Rhea 22088, 22089; KEGG R00429; MetaNetX MNXR100457.
- Guanosine 3'-diphosphate 5'-triphosphate + H2O -> GTP + Diphosphate in the cytosol. Guanosine 3'-diphosphate 5'-triphosphate 3'-diphosphatase (EC 3.1.7.2), encoded by k141_154_31 or k141_82_143. Rhea 33055, 33056; MetaNetX MNXR100094.
- 4-Amino-5-hydroxymethyl-2-methylpyrimidine + ATP -> 4-Amino-2-methyl-5-phosphomethylpyrimidine + ADP + H+ in the cytosol. Hydroxymethylpyrimidine kinase (ATP) (EC 2.7.1.49), encoded by k141_291_284. MetaNetX MNXR143164.
- Chorismate <-> Isochorismate in the cytosol. Isochorismate synthase (EC 5.4.4.2), encoded by k141_291_174 or k141_291_212 or k141_291_213. Rhea 18985, 18986; KEGG R01717; MetaNetX MNXR100784.
- H2O + Isochorismate -> 2,3-Dihydro-2,3-dihydroxybenzoate + Pyruvate in the cytosol. Isochorismatase (EC 3.3.2.1), no gene assigned. Rhea 11112, 11113; KEGG R03037; MetaNetX MNXR100785.
- ATP + Lipoate + H+ -> Lipoyl-AMP + Diphosphate in the cytosol. Lipoate-ATP adenylate transferase (EC 2.7.7.63, 6.3.1.20), encoded by k141_291_585. Rhea 12913, 12914; KEGG R07770; MetaNetX MNXR101081.
- Lipoyl-AMP -> AMP + Lipoate (protein bound) in the cytosol. Lipoyl-adenylate protein ligase, encoded by k141_291_585. MetaNetX MNXR101080.
- 3-Methyl-2-oxobutanoate + H2O + 5,10-Methylenetetrahydrofolate -> 2-Dehydropantoate + 5,6,7,8-Tetrahydrofolate in the cytosol. 3-methyl-2-oxobutanoate hydroxymethyltransferase (EC 2.1.2.11), encoded by k141_291_471. Rhea 11824, 11825; KEGG R01226; MetaNetX MNXR101702.
- 2-Dehydropantoate + H+ + NADPH -> NADP+ + (R)-Pantoate in the cytosol. 2-dehydropantoate 2-reductase (EC 1.1.1.169), encoded by k141_165_75 or k141_191_4. Rhea 16233, 16234; KEGG R02472; MetaNetX MNXR97779.
- H2O + NAD+ -> AMP + 2 H+ + NMN in the cytosol. NAD diphosphatase (EC 3.6.1.22, 3.6.1.9), encoded by k141_277_126 or k141_291_485 or k141_306_140. Rhea 11800, 11801; KEGG R00103; MetaNetX MNXR101861.
- ATP + H+ + NMN -> NAD+ + Diphosphate in the cytosol. Nicotinamide-nucleotide adenylyltransferase (EC 2.7.7.1, 2.7.7.18), encoded by k141_40_220. Rhea 21360, 21361; KEGG R00137; MetaNetX MNXR95841.
- H2O + NMN -> Ammonium + Nicotinate D-ribonucleotide in the cytosol. Nicotinamide-nucleotide amidase (EC 3.5.1.42), encoded by k141_222_14. Rhea 12400, 12401; KEGG R02322; MetaNetX MNXR101969.
- ATP + NAD+ -> ADP + H+ + NADP+ in the cytosol. NAD kinase (EC 2.7.1.23), encoded by k141_195_125. Rhea 18629, 18630; KEGG R00104; MetaNetX MNXR101882.
- ATP + Deamino-NAD+ + Ammonium -> AMP + H+ + NAD+ + Diphosphate in the cytosol. NAD synthase (nh3) (EC 6.3.1.5, 6.3.5.1), encoded by k141_40_45. Rhea 21188, 21189; KEGG R00189; MetaNetX MNXR101897.
- H+ + L-Threonine O-3-phosphate -> D-1-Aminopropan-2-ol O-phosphate + CO2 in the cytosol. L threonine phosphate decarboxylase (EC 4.1.1.81), encoded by k141_195_45 or k141_306_108. Rhea 11492, 11493; KEGG R06530; MetaNetX MNXR104843.
- Hydroxymethylbilane -> H2O + Uroporphyrinogen III in the cytosol. Uroporphyrinogen-III synthase (EC 4.2.1.75), encoded by k141_291_281. Rhea 18965, 18966; KEGG R03165; MetaNetX MNXR105139.
- 2 S-Adenosyl-L-methionine + Uroporphyrinogen III -> 2 S-Adenosyl-L-homocysteine + Dihydrosirohydrochlorin + H+ in the cytosol. Uroporphyrinogen methyltransferase (EC 2.1.1.107), encoded by k141_291_281 or k141_291_333. Rhea 32459, 32460; KEGG R03194; MetaNetX MNXR105137.
- Dihydrosirohydrochlorin + NAD+ -> H+ + NADH + Sirohydrochlorin in the cytosol. Sirohydrochlorin dehydrogenase (NAD) (EC 1.3.1.76), encoded by k141_291_281 or k141_291_333. Rhea 15613, 15614; KEGG R03947; MetaNetX MNXR104373.
- Fe2+ + Sirohydrochlorin -> 3 H+ + Siroheme in the cytosol. Sirohydrochlorin ferrochelatase (EC 4.99.1.4), encoded by k141_291_281 or k141_291_333. Rhea 24360, 24361; KEGG R02864; MetaNetX MNXR104375.
- 4 H+ + Uroporphyrinogen III -> 4 CO2 + Coproporphyrinogen III in the cytosol. Uroporphyrinogen decarboxylase (uroporphyrinogen III) (EC 4.1.1.37), no gene assigned. Rhea 19865, 19866; KEGG R03197; MetaNetX MNXR105140.
- Coproporphyrinogen III + 2 H+ + O2 -> 2 CO2 + 2 H2O + Protoporphyrinogen IX in the cytosol. Coproporphyrinogen oxidase (O2 required) (EC 1.3.3.3), encoded by k141_82_115. Rhea 18257, 18258; KEGG R03220; MetaNetX MNXR96880.
- 1.5 O2 + Protoporphyrinogen IX -> 3 H2O + Protoporphyrin in the cytosol. Protoporphyrinogen oxidase (aerobic) (EC 1.3.3.4), encoded by k141_82_52. MetaNetX MNXR103128.
- Fe2+ + Protoporphyrin -> 2 H+ + Protoheme in the cytosol. Ferrochelatase (EC 4.99.1.1), encoded by k141_298_162. Rhea 22584, 22585; KEGG R00310; MetaNetX MNXR99471.
- 2 S-Adenosyl-L-methionine + Coproporphyrinogen III -> 2 CO2 + 2 5'-Deoxyadenosine + 2 L-Methionine + Protoporphyrinogen IX in the cytosol. Oxygen Independent coproporphyrinogen-III oxidase (EC 1.3.98.3, 1.3.99.22), encoded by k141_82_115. Rhea 15425, 15426; KEGG R06895; MetaNetX MNXR96881.

Genes: k141_40_114, k141_113_7, k141_291_174, k141_291_680, k141_291_679, k141_291_213, k141_223_4, k141_387_75, k141_233_72, k141_233_144, k141_291_287, k141_233_35, k141_233_73, k141_298_15, k141_387_36, k141_82_53, k141_291_463, k141_40_161, k141_298_88, k141_233_71, k141_291_559, k141_82_115, k141_277_110, k141_233_76, k141_195_75, k141_234_36, k141_277_244, k141_82_100, k141_82_101, k141_291_555, k141_291_211, k141_291_214, k141_298_50, k141_298_36, k141_82_88, k141_139_37, k141_82_92, k141_285_13, k141_291_438, k141_306_48, k141_233_19, k141_165_75, k141_191_4, k141_222_66, k141_163_33, k141_291_502, k141_40_88, k141_298_162, k141_298_157, k141_291_588, k141_154_31, k141_238_15, k141_82_143, k141_306_157, k141_382_30, k141_82_56, k141_222_6, k141_291_584, k141_163_72, k141_291_284, k141_306_37, k141_291_212, k141_291_585, k141_285_6, k141_154_9, k141_152_7, k141_163_79, k141_82_179, k141_291_471, k141_277_126, k141_291_485, k141_306_140, k141_195_125, k141_40_45, k141_40_220, k141_222_14, k141_191_16, k141_222_42, k141_40_162, k141_191_26, k141_195_127, k141_40_187, k141_234_85, k141_298_23, k141_40_175, k141_40_9, k141_165_74, k141_306_146, k141_40_195, k141_291_576, k141_82_52, k141_277_262, k141_298_67, k141_291_281, k141_291_333, k141_222_20, k141_234_34, k141_298_63, k141_195_45, k141_306_108, k141_195_131, k141_277_13, k141_277_40, k141_196_110, k141_291_286